Vitamin B6 metabolism in Streptococcus salivarius M18
Subsystem of AGORA2 Streptococcus salivarius M18, a genome-scale metabolic model of Streptococcus salivarius M18, version 2.01. It holds 9 reactions and 13 genes.

reaction | equation | compartment | EC | gene rule | PMID
Erythrose 4-phosphate dehydrogenase | D-Erythrose 4-phosphate + H2O + NAD+ <=> 4-Phospho-D-erythronate + 2 H+ + NADH | cytosol | 1.2.1.72 | 1074494.5.1732.peg | -
Erythronate 4-phosphate (4per) dehydrogenase | 4-Phospho-D-erythronate + NAD+ <=> H+ + NADH + 2-Oxo-3-hydroxy-4-phosphobutanoate | cytosol | 1.1.1.290 | 1074494.5.1442_4.peg | -
O-Phospho-4-hydroxy-L-threonine:2-oxoglutarate aminotransferase | L-glutamate + 2-Oxo-3-hydroxy-4-phosphobutanoate <=> 2-Oxoglutarate + O-Phospho-4-hydroxy-L-threonine | cytosol | 2.6.1.52 | 1074494.5.1444.peg | -
4-Hydroxy-L-threonine synthase | H2O + O-Phospho-4-hydroxy-L-threonine => 4-Hydroxy-L-threonine + phosphate | cytosol | 4.2.3.1 | SSALIVM18_RS09505 or WP_002887030.1 | -
Pyridoxine biosynthesis glutamine amidotransferase | Glyceraldehyde 3-phosphate + L-glutamine + D-ribulose 5-phosphate(2-) => L-glutamate + 3 H2O + H+ + phosphate + Pyridoxal 5-phosphate | cytosol | 2.4.2.- | SSALIVM18_RS03180 or SSALIVM18_RS03175 | -
Pyridoxamine Kinase | ATP + Pyridoxamine => ADP + H+ + Pyridoxamine 5-phosphate | cytosol | 2.7.1.35 | SSALIVM18_RS03890 or (WP_002886776.1 or SSALIVM18_RS02390) | -
Pyridoxamine 5-Phosphate Oxidase | H2O + O2 + Pyridoxamine 5-phosphate => Hydrogen peroxide + Ammonium + Pyridoxal 5-phosphate | cytosol | 1.4.3.5 | WP_004182458.1 or WP_004182302.1 | -
Pyridoxal Kinase | ATP + Pyridoxal => ADP + H+ + Pyridoxal 5-phosphate | cytosol | 2.7.1.35 | 1074494.5.706_11.peg | -
Pyridoxine Kinase | ATP + Pyridoxine => ADP + H+ + Pyridoxine 5-phosphate | cytosol | 2.7.1.35 | SSALIVM18_RS03890 or (SSALIVM18_RS02390 or WP_002886776.1) | -